1260222.3 (emmamglass/PATHGENN): Fatty acid elongation
Organism: Chlamydia trachomatis IU824
6 reactions and 1 gene.
The model file names no subsystems; reactions are grouped by the subsystem or pathway that their identifiers have in BiGG, VMH, KEGG or MetaCyc, so a group may be only a fragment of its pathway.
Gene identifiers with a prefix, such as cpau:EHF44_27625, appear to be sequence matches in KEGG and can belong to other species.

- 3-Oxopalmitoyl-CoA + NADH + H+ ⇌ (S)-3-Hydroxyhexadecanoyl-CoA + NAD in the cytosol. 3-Hydroxyacyl-Coa Dehydrogenase (C16:0) (EC 1.1.1.211, 1.1.1.35), encoded by cpau:EHF44_27625.
- 3-Oxooctanoyl-CoA + NADH + H+ ⇌ (S)-Hydroxyoctanoyl-CoA + NAD in the cytosol. 3-Hydroxyacyl-Coa Dehydrogenase (C8:0) (EC 1.1.1.211, 1.1.1.35), encoded by cpau:EHF44_27625.
- 3-Oxodecanoyl-CoA + NADH + H+ ⇌ (S)-Hydroxydecanoyl-CoA + NAD in the cytosol. 3-Hydroxyacyl-Coa Dehydrogenase (C10:0) (EC 1.1.1.211, 1.1.1.35), encoded by cpau:EHF44_27625.
- 3-Oxododecanoyl-CoA + NADH + H+ ⇌ (S)-3-Hydroxydodecanoyl-CoA + NAD in the cytosol. 3-Hydroxyacyl-Coa Dehydrogenase (C12:0) (EC 1.1.1.211, 1.1.1.35), encoded by cpau:EHF44_27625.
- 3-Oxohexanoyl-CoA + NADH + H+ ⇌ (S)-Hydroxyhexanoyl-CoA + NAD in the cytosol. 3-Hydroxyacyl-Coa Dehydrogenase (C6:0) (EC 1.1.1.211, 1.1.1.35), encoded by cpau:EHF44_27625.
- 3-Oxotetradecanoyl-CoA + NADH + H+ ⇌ (S)-3-Hydroxytetradecanoyl-CoA + NAD in the cytosol. 3-Hydroxyacyl-Coa Dehydrogenase (C14:0) (EC 1.1.1.211, 1.1.1.35), encoded by cpau:EHF44_27625.